Peptidoglycan biosynthesis in Bacillus thuringiensis (strain BMB171)
Subsystem of Path2Models BMID000000141257, a genome-scale metabolic model of Bacillus thuringiensis (strain BMB171). It holds 15 reactions and 37 genes.
The model assigns no subsystems; reactions are grouped by the KEGG pathway of their KEGG reaction, so a group may be only a fragment of its pathway. Arrows are two-way because the pipeline did not curate directions.

- H(+) + UDP-N-acetylmuramoyl-L-alanyl-D-glutamyl-6-carboxy-L-lysyl-D-alanyl-D-alanine + ADP + phosphate ⇌ UDP-N-acetylmuramoyl-L-alanyl-D-gamma-glutamyl-meso-2,6-diaminoheptanedioate(4-) + ATP + D-alanyl-D-alanine in the intracellular. UDP-N-acetylmuramoyl-L-alanyl-D-glutamyl-meso-2,6-diaminoheptanedioate:D-alanyl-D-alanine ligase(ADP-forming) (EC 6.3.2.10, 6.3.2.15), encoded by BMB171_C0220 or MetaCyc_GJBQ_258_MONOMER. KEGG R04617.
- H(+) + D-alanyl-D-alanine + ADP + phosphate ⇌ 2 D-alanine zwitterion + ATP in the intracellular. D-alanine:D-alanine ligase (ADP-forming) (EC 6.3.2.4), encoded by BMB171_C0219 or BMB171_C2312 or MetaCyc_GJBQ_257_MONOMER or MetaCyc_GJBQ_2427_MONOMER. KEGG R01150.
- H(+) + ADP + UDP-N-acetyl-alpha-D-muramoyl-L-alanyl-gamma-D-glutamyl-L-lysyl-D-alanyl-D-alanine + phosphate ⇌ ATP + D-alanyl-D-alanine + UDP-N-acetylmuramoyl-L-alanyl-D-gamma-glutamyl-L-lysine(3-) in the intracellular. UDP-N-acetylmuramoyl-L-alanyl-D-glutamyl-L-lysine:alanyl-D-alanine ligase (ADP-forming) (EC 6.3.2.10), encoded by BMB171_C0220. KEGG R04573.
- H(+) + ADP + UDP-N-acetylmuramoyl-L-alanyl-D-gamma-glutamyl-L-lysine(3-) + phosphate ⇌ ATP + L-lysinium(1+) + UDP-N-acetylmuramoyl-L-alanyl-D-glutamate(4-) in the intracellular. UDP-N-acetylmuramoyl-L-alanyl-D-glutamate:L-lysine gamma-ligase (ADP-forming) (EC 6.3.2.7), encoded by MetaCyc_GJBQ_3694_MONOMER. KEGG R02786.
- H(+) + UDP-N-acetylmuramoyl-L-alanyl-D-gamma-glutamyl-meso-2,6-diaminoheptanedioate(4-) + ADP + phosphate ⇌ ATP + meso-2,6-diaminopimelic acid dizwitterion + UDP-N-acetylmuramoyl-L-alanyl-D-glutamate(4-) in the intracellular. UDP-N-acetylmuramoyl-L-alanyl-D-glutamate:(L)-meso-2,6-diaminoheptanedioate gamma-ligase (ADP-forming) (EC 6.3.2.13), encoded by BMB171_C3578 or MetaCyc_GJBQ_3694_MONOMER. KEGG R02788.
- H(+) + ADP + phosphate + UDP-N-acetylmuramoyl-L-alanyl-D-glutamate(4-) ⇌ UDP-N-acetylmuramoyl-L-alaninate(3-) + ATP + D-glutamate in the intracellular. UDP-N-acetylmuramoyl-L-alanine:D-glutamate ligase(ADP-forming) (EC 6.3.2.9), encoded by BMB171_C3576 or MetaCyc_GJBQ_3692_MONOMER. KEGG R02783.
- H(+) + UDP-N-acetylmuramoyl-L-alaninate(3-) + ADP + phosphate ⇌ ATP + L-alanine zwitterion + UDP-N-acetyl-alpha-D-muramate in the intracellular. UDP-N-acetylmuramate:L-alanine ligase (ADP-forming) (EC 6.3.2.8), encoded by BMB171_C4326 or MetaCyc_GJBQ_4445_MONOMER. KEGG R03193.
- H(+) + NADH(2-) + UDP-N-acetyl-3-O-(1-carboxylatovinyl)-alpha-D-glucosamine ⇌ UDP-N-acetyl-alpha-D-muramate + NAD(+) in the intracellular. UDP-N-acetylmuramate:NADP+ oxidoreductase (EC 1.1.1.158), encoded by BMB171_C3573 or BMB171_C4678. KEGG R03191.
- H(+) + UDP-N-acetyl-3-O-(1-carboxylatovinyl)-alpha-D-glucosamine + NADPH ⇌ NADP(+) + UDP-N-acetyl-alpha-D-muramate in the intracellular. UDP-N-acetylmuramate:NADP+ oxidoreductase (EC 1.1.1.158), encoded by BMB171_C3573 or BMB171_C4678 or MetaCyc_GJBQ_3689_MONOMER or MetaCyc_GJBQ_4822_MONOMER. KEGG R03192.
- H2O + Undecaprenyl diphosphate ⇌ H(+) + ditrans,octacis-undecaprenyl phosphate + phosphate in the intracellular. undecaprenyl-diphosphate phosphohydrolase (EC 3.6.1.27), encoded by BMB171_C0251 or BMB171_C0595 or BMB171_C1225 or BMB171_C2429 or MetaCyc_GJBQ_312_MONOMER or MetaCyc_GJBQ_684_MONOMER or MetaCyc_GJBQ_1338_MONOMER or MetaCyc_GJBQ_2544_MONOMER. KEGG R05627.
- undecaprenyldiphosphonato-N-acetylmuramoyl-L-alanyl-D-gamma-glutamyl-L-lysyl-D-alanyl-D-alanine + UMP(2-) ⇌ UDP-N-acetyl-alpha-D-muramoyl-L-alanyl-gamma-D-glutamyl-L-lysyl-D-alanyl-D-alanine + ditrans,octacis-undecaprenyl phosphate in the intracellular. UDPMurAc(oyl-L-Ala-D-gamma-Glu-L-Lys-D-Ala-D-Ala):undecaprenyl-phosphate phospho-N-acetylmuramoyl-pentapeptide-transferase (EC 2.7.8.13), encoded by BMB171_C3577. KEGG R05629.
- UDP-N-acetylmuramoyl-L-alanyl-D-glutamyl-6-carboxy-L-lysyl-D-alanyl-D-alanine + ditrans,octacis-undecaprenyl phosphate ⇌ N-acetylmuramoyl-L-alanyl-D-glutamyl-meso-2,6-diaminopimelyl-D-alanyl-D-alanine-diphosphoundecaprenol + UMP(2-) in the intracellular. UDP-N-acetylmuramoyl-L-alanyl-gamma-D-glutamyl-meso-2,6-diaminopimeloyl-D-alanyl-D-alanine:undecaprenyl-phosphate phospho-N-acetylmuramoyl-pentapeptide-transferase (EC 2.7.8.13), encoded by BMB171_C3577 or MetaCyc_GJBQ_3693_MONOMER. KEGG R05630.
- H(+) + N-acetylmuramoyl-L-alanyl-D-glutamyl-meso-2,6-diaminopimelyl-D-alanyl-D-alanine-diphosphoundecaprenyl-N-acetylglucosamine + UDP ⇌ N-acetylmuramoyl-L-alanyl-D-glutamyl-meso-2,6-diaminopimelyl-D-alanyl-D-alanine-diphosphoundecaprenol + UDP-N-acetyl-alpha-D-glucosamine(2-) in the intracellular. UDP-N-acetyl-D-glucosamine:undecaprenyl-diphospho-N-acetylmuramoyl-L-alanyl-gamma-D-glutamyl-meso-2,6-diaminopimeloyl-D-alanyl-D-alanine 4-beta-N-acetylglucosaminlytransferase (EC 2.4.1.227), encoded by BMB171_C3421 or BMB171_C3574 or BMB171_C3921 or MetaCyc_GJBQ_3536_MONOMER or MetaCyc_GJBQ_3690_MONOMER or MetaCyc_GJBQ_4037_MONOMER or MetaCyc_GJBQ_4977_MONOMER. KEGG R05032, R06174.
- UDP-N-acetyl-alpha-D-glucosamine(2-) + phosphoenolpyruvate ⇌ UDP-N-acetyl-3-O-(1-carboxylatovinyl)-alpha-D-glucosamine + phosphate in the intracellular. Phosphoenolpyruvate:UDP-N-acetyl-D-glucosamine 1-carboxyvinyl-transferase (EC 2.5.1.7), encoded by BMB171_C4887 or BMB171_C4930 or MetaCyc_GJBQ_5032_MONOMER or MetaCyc_GJBQ_5075_MONOMER. KEGG R00660.
- H(+) + undecaprenyldiphosphonato-N-acetyl-(N-acetylglucosaminyl)muramoyl-L-alanyl-gamma-D-glutamyl-L-lysyl-D-alanyl-D-alanine + UDP ⇌ undecaprenyldiphosphonato-N-acetylmuramoyl-L-alanyl-D-gamma-glutamyl-L-lysyl-D-alanyl-D-alanine + UDP-N-acetyl-alpha-D-glucosamine(2-) in the intracellular. UDP-N-acetyl-D-glucosamine:N-acetyl-alpha-D-muramyl(oyl-L-Ala-gamma-D-Glu-L-Lys-D-Ala-D-Ala)-diphosphoundecaprenol 4-beta-N-acetylglucosaminlytransferase (EC 2.4.1.227), encoded by BMB171_C3421 or BMB171_C3574 or BMB171_C3921. KEGG R05662, R06173.

Genes: BMB171_C0220, MetaCyc_GJBQ_258_MONOMER, BMB171_C3578, MetaCyc_GJBQ_3694_MONOMER, BMB171_C4326, MetaCyc_GJBQ_4445_MONOMER, BMB171_C3576, MetaCyc_GJBQ_3692_MONOMER, BMB171_C0219, BMB171_C2312, MetaCyc_GJBQ_257_MONOMER, MetaCyc_GJBQ_2427_MONOMER, BMB171_C4887, BMB171_C4930, MetaCyc_GJBQ_5032_MONOMER, MetaCyc_GJBQ_5075_MONOMER, BMB171_C3573, BMB171_C4678, MetaCyc_GJBQ_3689_MONOMER, MetaCyc_GJBQ_4822_MONOMER, BMB171_C0251, BMB171_C0595, BMB171_C1225, BMB171_C2429, MetaCyc_GJBQ_312_MONOMER, MetaCyc_GJBQ_684_MONOMER, MetaCyc_GJBQ_1338_MONOMER, MetaCyc_GJBQ_2544_MONOMER, BMB171_C3421, BMB171_C3574, BMB171_C3921, BMB171_C3577, MetaCyc_GJBQ_3693_MONOMER, MetaCyc_GJBQ_3536_MONOMER, MetaCyc_GJBQ_3690_MONOMER, MetaCyc_GJBQ_4037_MONOMER, MetaCyc_GJBQ_4977_MONOMER